# Metabolic pathways - Stutzerimonas zhaodongensis (part 3 of 9)
KEGG pathway pzd01100
Organism: Stutzerimonas zhaodongensis (Prokaryotes > Bacteria > other Gammaproteobacteria > Stutzerimonas)
Projected from a reference pathway through KEGG orthologs, so not all of it need apply to this organism.

[PreQ1 biosynthesis, GTP => 7-Aminomethyl-7-deazaguanine (module M00988, complete in this genome)]
(4) 2,5-Diamino-6-(5'-triphosphoryl-3',4'-trihydroxy-2'-oxopentyl)-amino-4-oxopyrimidine <=> 7,8-Dihydroneopterin 3'-triphosphate. 7,8-Dihydroneopterin 3'-triphosphate + H2O <=> 2,5-Diamino-6-(5'-triphosphoryl-3',4'-trihydroxy-2'-oxopentyl)-amino-4-oxopyrimidine (R04639, EC 3.5.4.16). Catalysed by GTP cyclohydrolase IA: folE.
(5) 7,8-Dihydroneopterin 3'-triphosphate <=> 6-Carboxy-5,6,7,8-tetrahydropterin. 7,8-Dihydroneopterin 3'-triphosphate + H2O <=> 6-Carboxy-5,6,7,8-tetrahydropterin + Acetaldehyde + Triphosphate (R09959, EC 4.1.2.50). Catalysed by 6-pyruvoyltetrahydropterin/6-carboxytetrahydropterin synthase: queD (KQ248_16655).
(6) 6-Carboxy-5,6,7,8-tetrahydropterin <=> 7-Carboxy-7-carbaguanine. 6-Carboxy-5,6,7,8-tetrahydropterin <=> 7-Carboxy-7-carbaguanine + Ammonia (R10002, EC 4.3.99.3). Catalysed by 7-carboxy-7-deazaguanine synthase: queE (KQ248_18910).
(7) 7-Carboxy-7-carbaguanine <=> 7-Cyano-7-carbaguanine. 2 ATP + Ammonia + 7-Carboxy-7-carbaguanine <=> 2 AMP + 2 Diphosphate + 7-Cyano-7-carbaguanine (R09978, EC 6.3.4.20). Catalysed by 7-cyano-7-deazaguanine synthase: queC (KQ248_18905).
(8) 7-Cyano-7-carbaguanine <=> 7-Aminomethyl-7-carbaguanine. 7-Aminomethyl-7-carbaguanine + 2 NADP+ <=> 7-Cyano-7-carbaguanine + 2 NADPH + 2 H+ (R07605, EC 1.7.1.13). Catalysed by 7-cyano-7-deazaguanine reductase: queF (KQ248_17740).

[Methylcitrate cycle (module M00982, complete in this genome)]
(1) Oxaloacetate + Propanoyl-CoA <=> 2-Methylcitrate. 2-Methylcitrate + CoA <=> Propanoyl-CoA + Oxaloacetate + H2O (R00931, EC 2.3.3.5). Catalysed by 2-methylcitrate synthase: prpC.
(2) 2-Methylcitrate <=> 2-Methyl-trans-aconitate. 2-Methylcitrate <=> 2-Methyl-trans-aconitate + H2O (R11263, EC 4.2.1.117). Catalysed by 2-methylcitrate dehydratase (2-methyl-trans-aconitate forming): acnD (KQ248_14080).
(3) 2-Methyl-trans-aconitate <=> (Z)-But-2-ene-1,2,3-tricarboxylate (R11264, EC 5.3.3.-). Catalysed by 2-methylaconitate isomerase: prpF (KQ248_14085).
(4) (Z)-But-2-ene-1,2,3-tricarboxylate <=> (2S,3R)-3-Hydroxybutane-1,2,3-tricarboxylate. (2S,3R)-3-Hydroxybutane-1,2,3-tricarboxylate <=> (Z)-But-2-ene-1,2,3-tricarboxylate + H2O (R04425, EC 4.2.1.99). Catalysed by aconitate hydratase 2 / 2-methylisocitrate dehydratase: acnB; aconitate hydratase A / 2-methylisocitrate dehydratase: acnA.
(5) (2S,3R)-3-Hydroxybutane-1,2,3-tricarboxylate <=> Succinate. (2S,3R)-3-Hydroxybutane-1,2,3-tricarboxylate <=> Pyruvate + Succinate (R00409, EC 4.1.3.30). Catalysed by isocitrate/methylisocitrate lyase: KQ248_14130; methylisocitrate lyase: prpB (KQ248_14070).
(6) Succinate <=> Fumarate. Reaction R02164 (sdhA, KQ248_13790, sdhC, sdhD), as in step 8 of module M00009.
(7) Fumarate <=> (S)-Malate. Reaction R01082 (KQ248_21060, KQ248_17815), as in step 9 of module M00009.
(8) (S)-Malate <=> Oxaloacetate. Reaction R00361 (mqo), as in step 10 of module M00009.

[Shikimate pathway, phosphoenolpyruvate + erythrose-4P => chorismate (module M00022, complete in this genome)]
(1) Phosphoenolpyruvate + D-Erythrose 4-phosphate <=> 2-Dehydro-3-deoxy-D-arabino-heptonate 7-phosphate. Phosphoenolpyruvate + D-Erythrose 4-phosphate + H2O <=> 2-Dehydro-3-deoxy-D-arabino-heptonate 7-phosphate + Orthophosphate (R01826, EC 2.5.1.54). Catalysed by 3-deoxy-7-phosphoheptulonate synthase: KQ248_12685, KQ248_14020, KQ248_18375.
(2) 2-Dehydro-3-deoxy-D-arabino-heptonate 7-phosphate <=> 3-Dehydroquinate. 2-Dehydro-3-deoxy-D-arabino-heptonate 7-phosphate <=> 3-Dehydroquinate + Orthophosphate (R03083, EC 4.2.3.4). Catalysed by 3-dehydroquinate synthase: aroB (KQ248_01390).
(3) 3-Dehydroquinate <=> 3-Dehydroshikimate. 3-Dehydroquinate <=> 3-Dehydroshikimate + H2O (R03084, EC 4.2.1.10). Catalysed by 3-dehydroquinate dehydratase II: aroQ (KQ248_10020).
(4) 3-Dehydroshikimate <=> Shikimate. Shikimate + NADP+ <=> 3-Dehydroshikimate + NADPH + H+ (R02413, EC 1.1.1.25). Catalysed by shikimate dehydrogenase: aroE (KQ248_03870).
(5) Shikimate <=> Shikimate 3-phosphate. ATP + Shikimate <=> ADP + Shikimate 3-phosphate (R02412, EC 2.7.1.71). Catalysed by shikimate kinase: aroK (KQ248_01395).
(6) Shikimate 3-phosphate <=> 5-O-(1-Carboxyvinyl)-3-phosphoshikimate. Phosphoenolpyruvate + Shikimate 3-phosphate <=> Orthophosphate + 5-O-(1-Carboxyvinyl)-3-phosphoshikimate (R03460, EC 2.5.1.19). Catalysed by cyclohexadieny/prephenate dehydrogenase / 3-phosphoshikimate 1-carboxyvinyltransferase: KQ248_16995.
(7) 5-O-(1-Carboxyvinyl)-3-phosphoshikimate <=> Chorismate. 5-O-(1-Carboxyvinyl)-3-phosphoshikimate <=> Chorismate + Orthophosphate (R01714, EC 4.2.3.5). Catalysed by chorismate synthase: aroC (KQ248_16930).

[Pyridoxal phosphate biosynthesis, erythrose-4P => pyridoxal-P (module M00124, complete in this genome)]
(1) D-Erythrose 4-phosphate <=> 4-Phospho-D-erythronate. D-Erythrose 4-phosphate + NAD+ + H2O <=> 4-Phospho-D-erythronate + NADH + H+ (R01825, EC 1.2.1.72). Catalysed by D-erythrose 4-phosphate dehydrogenase: epd (KQ248_06770).
(2) 4-Phospho-D-erythronate <=> 2-Oxo-3-hydroxy-4-phosphobutanoate. 4-Phospho-D-erythronate + NAD+ <=> 2-Oxo-3-hydroxy-4-phosphobutanoate + NADH + H+ (R04210, EC 1.1.1.290). Catalysed by erythronate-4-phosphate dehydrogenase: pdxB (KQ248_16860).
(3) 2-Oxo-3-hydroxy-4-phosphobutanoate <=> O-Phospho-4-hydroxy-L-threonine. O-Phospho-4-hydroxy-L-threonine + 2-Oxoglutarate <=> 2-Oxo-3-hydroxy-4-phosphobutanoate + L-Glutamate (R05085, EC 2.6.1.52). Catalysed by phosphoserine aminotransferase: serC (KQ248_17010).
(4) O-Phospho-4-hydroxy-L-threonine <=> 2-Amino-3-oxo-4-phosphonooxybutyrate. O-Phospho-4-hydroxy-L-threonine + NAD+ <=> 2-Amino-3-oxo-4-phosphonooxybutyrate + NADH + H+ (R05681, EC 1.1.1.262). Catalysed by 4-hydroxythreonine-4-phosphate dehydrogenase: pdxA (KQ248_01170).
(5) 2-Amino-3-oxo-4-phosphonooxybutyrate <=> 3-Amino-2-oxopropyl phosphate. 2-Amino-3-oxo-4-phosphonooxybutyrate <=> 3-Amino-2-oxopropyl phosphate + CO2 (R07406, EC 1.1.1.262). Catalysed by 4-hydroxythreonine-4-phosphate dehydrogenase: pdxA.
(6) 3-Amino-2-oxopropyl phosphate <=> Pyridoxine phosphate. 3-Amino-2-oxopropyl phosphate + 1-Deoxy-D-xylulose 5-phosphate <=> Pyridoxine phosphate + Orthophosphate + 2 H2O (R05838, EC 2.6.99.2). Catalysed by pyridoxine 5-phosphate synthase: pdxJ (KQ248_20620).
(7) Pyridoxine phosphate <=> Pyridoxal phosphate. Pyridoxine phosphate + Oxygen <=> Hydrogen peroxide + Pyridoxal phosphate (R00278, EC 1.4.3.5). Catalysed by pyridoxamine 5'-phosphate oxidase: pdxH (KQ248_19855).

[UDP-MurNAc biosynthesis, Fru-6P => UDP-MurNAc (module M00995, complete in this genome)]
(1) D-Fructose 6-phosphate <=> D-Glucosamine 6-phosphate. L-Glutamine + D-Fructose 6-phosphate <=> L-Glutamate + D-Glucosamine 6-phosphate (R00768, EC 2.6.1.16). Catalysed by glutamine---fructose-6-phosphate transaminase (isomerizing): glmS (KQ248_04165).
(2) D-Glucosamine 6-phosphate <=> alpha-D-Glucosamine 1-phosphate. alpha-D-Glucosamine 1-phosphate <=> D-Glucosamine 6-phosphate (R02060, EC 5.4.2.10). Catalysed by phosphoglucosamine mutase: glmM (KQ248_21520).
(3) alpha-D-Glucosamine 1-phosphate <=> N-Acetyl-alpha-D-glucosamine 1-phosphate. Acetyl-CoA + alpha-D-Glucosamine 1-phosphate <=> CoA + N-Acetyl-alpha-D-glucosamine 1-phosphate (R05332, EC 2.3.1.157). Catalysed by bifunctional UDP-N-acetylglucosamine pyrophosphorylase / glucosamine-1-phosphate N-acetyltransferase: glmU (KQ248_04175).
(4) N-Acetyl-alpha-D-glucosamine 1-phosphate <=> UDP-N-acetyl-alpha-D-glucosamine. UTP + N-Acetyl-alpha-D-glucosamine 1-phosphate <=> Diphosphate + UDP-N-acetyl-alpha-D-glucosamine (R00416, EC 2.7.7.23). Catalysed by bifunctional UDP-N-acetylglucosamine pyrophosphorylase / glucosamine-1-phosphate N-acetyltransferase: glmU.
(5) UDP-N-acetyl-alpha-D-glucosamine <=> UDP-N-acetyl-3-(1-carboxyvinyl)-D-glucosamine. Phosphoenolpyruvate + UDP-N-acetyl-alpha-D-glucosamine <=> UDP-N-acetyl-3-(1-carboxyvinyl)-D-glucosamine + Orthophosphate (R00660, EC 2.5.1.7). Catalysed by UDP-N-acetylglucosamine 1-carboxyvinyltransferase: murA (KQ248_09705).
(6) UDP-N-acetyl-3-(1-carboxyvinyl)-D-glucosamine <=> UDP-N-acetylmuramate. UDP-N-acetylmuramate + NAD+ <=> UDP-N-acetyl-3-(1-carboxyvinyl)-D-glucosamine + NADH + H+ (R03191, EC 1.3.1.98). Catalysed by UDP-N-acetylmuramate dehydrogenase: murB (KQ248_19270). Alternatively: UDP-N-acetylmuramate + NADP+ <=> UDP-N-acetyl-3-(1-carboxyvinyl)-D-glucosamine + NADPH + H+ (R03192, EC 1.3.1.98). Catalysed by UDP-N-acetylmuramate dehydrogenase: murB.

[Tryptophan biosynthesis, chorismate => tryptophan (module M00023, complete in this genome)]
(1) Chorismate <=> Anthranilate. Chorismate + Ammonia <=> Anthranilate + Pyruvate + H2O (R00985, EC 4.1.3.27). Catalysed by anthranilate synthase component I: trpE (KQ248_01080); anthranilate synthase component II: KQ248_01065. Alternatively: Chorismate + L-Glutamine <=> Anthranilate + Pyruvate + L-Glutamate (R00986, EC 4.1.3.27). Catalysed by anthranilate synthase component I: trpE; anthranilate synthase component II: KQ248_01065.
(2) Anthranilate <=> N-(5-Phospho-D-ribosyl)anthranilate. N-(5-Phospho-D-ribosyl)anthranilate + Diphosphate <=> Anthranilate + 5-Phospho-alpha-D-ribose 1-diphosphate (R01073, EC 2.4.2.18). Catalysed by anthranilate phosphoribosyltransferase: trpD (KQ248_01060).
(3) N-(5-Phospho-D-ribosyl)anthranilate <=> 1-(2-Carboxyphenylamino)-1-deoxy-D-ribulose 5-phosphate (R03509, EC 5.3.1.24). Catalysed by phosphoribosylanthranilate isomerase: KQ248_13205.
(4) 1-(2-Carboxyphenylamino)-1-deoxy-D-ribulose 5-phosphate <=> Indoleglycerol phosphate. 1-(2-Carboxyphenylamino)-1-deoxy-D-ribulose 5-phosphate <=> Indoleglycerol phosphate + CO2 + H2O (R03508, EC 4.1.1.48). Catalysed by indole-3-glycerol phosphate synthase: trpC (KQ248_01055).
(5) Indoleglycerol phosphate <=> L-Tryptophan. L-Serine + Indoleglycerol phosphate <=> L-Tryptophan + D-Glyceraldehyde 3-phosphate + H2O (R02722, EC 4.2.1.20). Catalysed by tryptophan synthase alpha chain: trpA (KQ248_03675); tryptophan synthase beta chain: trpB (KQ248_03670).

[Lycopene biosynthesis, geranylgeranyl-PP => lycopene (module M00097, complete in this genome)]
(1) Geranylgeranyl diphosphate <=> Prephytoene diphosphate. 2 Geranylgeranyl diphosphate <=> Diphosphate + Prephytoene diphosphate (R02065, EC 2.5.1.32). Catalysed by 15-cis-phytoene synthase: KQ248_07115.
(2) Prephytoene diphosphate <=> 15-cis-Phytoene. Prephytoene diphosphate <=> Diphosphate + 15-cis-Phytoene (R04218, EC 2.5.1.32). Catalysed by 15-cis-phytoene synthase: KQ248_07115.
(3) 15-cis-Phytoene <=> 15,9'-dicis-Phytofluene. Reaction R09653. No gene is listed for this step.
(4) 15,9'-dicis-Phytofluene <=> 9,15,9'-tricis-zeta-Carotene. Reaction R09654. No gene is listed for this step.
(5) 9,15,9'-tricis-zeta-Carotene <=> 9,9'-dicis-zeta-Carotene. Reaction R09655. No gene is listed for this step.
(6) 9,9'-dicis-zeta-Carotene <=> 7,9,9'-tricis-Neurosporene. Reaction R09656. No gene is listed for this step.
(7) 7,9,9'-tricis-Neurosporene <=> 7,9,7',9'-tetracis-Lycopene. Reaction R09658. No gene is listed for this step.
(8) 7,9,7',9'-tetracis-Lycopene <=> Lycopene. Reaction R07512. No gene is listed for this step.
(9) From the product of step 2: 15-cis-Phytoene <=> all-trans-Phytofluene. 15-cis-Phytoene + Acceptor <=> all-trans-Phytofluene + Reduced acceptor (R09692, EC 1.3.99.28, 1.3.99.29, 1.3.99.31). Catalysed by phytoene desaturase: KQ248_07110.
(10) all-trans-Phytofluene <=> all-trans-zeta-Carotene. all-trans-Phytofluene + Acceptor <=> all-trans-zeta-Carotene + Reduced acceptor (R04787, EC 1.3.99.28, 1.3.99.29, 1.3.99.31). Catalysed by phytoene desaturase: KQ248_07110.
(11) all-trans-zeta-Carotene <=> all-trans-Neurosporene. all-trans-zeta-Carotene + Reduced acceptor + Oxygen <=> all-trans-Neurosporene + 2 H2O + Acceptor (R04798, EC 1.3.99.26, 1.3.99.28, 1.3.99.31). Catalysed by phytoene desaturase: KQ248_07110.
(12) all-trans-Neurosporene <=> Lycopene. all-trans-Neurosporene + Reduced acceptor + Oxygen <=> Lycopene + Acceptor + 2 H2O (R04800, EC 1.3.99.26, 1.3.99.31). Catalysed by phytoene desaturase: KQ248_07110.

[Denitrification, nitrate => nitrogen (module M00529, complete in this genome)]
(1) Nitrate <=> Nitrite. Nitrite + Acceptor + H2O <=> Nitrate + Reduced acceptor (R00798, EC 1.7.99.-). Catalysed by assimilatory nitrate reductase catalytic subunit: KQ248_13365; nitrate reductase (cytochrome): napA (KQ248_18420); nitrate reductase (cytochrome), electron transfer subunit: KQ248_18425.
* Alternative to step 1: Nitrate <=> Nitrite. 2 Ferrocytochrome + Nitrate <=> 2 Ferricytochrome + Nitrite + H2O (R03071, EC 1.9.6.1). Catalysed by nitrate reductase (cytochrome): napA.
(2) Nitrite <=> Nitric oxide. Nitric oxide + H2O + Ferricytochrome c <=> Nitrite + Ferrocytochrome c + H+ (R00783, EC 1.7.2.1). Catalysed by nitrite reductase (NO-forming) / hydroxylamine reductase: KQ248_22120. Alternatively: Nitric oxide + H2O + Oxidized azurin <=> Nitrite + Reduced azurin + H+ (R00785, EC 1.7.2.1). Catalysed by nitrite reductase (NO-forming) / hydroxylamine reductase: KQ248_22120.
(3) Nitric oxide <=> Nitrous oxide. 2 Nitric oxide + 2 Ferrocytochrome c + 2 H+ <=> Nitrous oxide + 2 Ferricytochrome c + H2O (R00294, EC 1.7.2.5). Catalysed by nitric oxide reductase subunit C: KQ248_00365, KQ248_22100; nitric oxide reductase subunit B: KQ248_00370, KQ248_22095.
(4) Nitrous oxide <=> Nitrogen. Nitrogen + 2 Ferricytochrome c + H2O <=> Nitrous oxide + 2 Ferrocytochrome c + 2 H+ (R02804, EC 1.7.2.4). Catalysed by nitrous-oxide reductase: KQ248_22235.

[Pyrimidine deoxyribonucleotide biosynthesis, UDP => dTTP (module M00938, complete in this genome)]
(1) UDP <=> dUDP. Reaction R02018 (KQ248_03415, KQ248_12005, KQ248_12000), as in step 7 of module M00053.
(2) dUDP <=> dUTP. Reaction R02331 (ndk), as in step 8 of module M00053.
(3) dUTP <=> dUMP. dUTP + H2O <=> dUMP + Diphosphate (R02100, EC 3.6.1.23). Catalysed by dUTP diphosphatase: dut (KQ248_01835).
(4) dUMP <=> dTMP. dUMP + 5,10-Methylenetetrahydrofolate <=> Dihydrofolate + dTMP (R02101, EC 2.1.1.45). Catalysed by thymidylate synthase: KQ248_02100.
(5) dTMP <=> dTDP. ATP + dTMP <=> ADP + dTDP (R02094, EC 2.7.4.9). Catalysed by dTMP kinase: tmk (KQ248_19195).
(6) dTDP <=> dTTP. ATP + dTDP <=> ADP + dTTP (R02093, EC 2.7.4.6). Catalysed by nucleoside-diphosphate kinase: ndk.

[Adenine ribonucleotide degradation, AMP => Urate (module M00958, complete in this genome)]
(1) AMP <=> IMP. Reaction R00181. No gene is listed for this step.
(2) IMP <=> Inosine. IMP + H2O <=> Inosine + Orthophosphate (R01126, EC 3.1.3.5, 3.1.3.-). Catalysed by 5'-nucleotidase: KQ248_03710; 5'/3'-nucleotidase: surE (KQ248_11580), surE (KQ248_19580); GMP/IMP 5'-nucleotidase: yrfG (KQ248_05700).
(3) From the substrate of step 1: AMP <=> Adenosine. AMP + H2O <=> Adenosine + Orthophosphate (R00183, EC 3.1.3.5). Catalysed by 5'-nucleotidase: KQ248_03710; 5'/3'-nucleotidase: surE.
(4) Adenosine <=> Inosine. Adenosine + H2O <=> Inosine + Ammonia (R01560, EC 3.5.4.4). Catalysed by purine-nucleoside/S-methyl-5'-thioadenosine phosphorylase / adenosine deaminase: pgeF (KQ248_09030).
(5) Inosine <=> Hypoxanthine. Inosine + Orthophosphate <=> Hypoxanthine + alpha-D-Ribose 1-phosphate (R01863, EC 2.4.2.1). Catalysed by purine-nucleoside/S-methyl-5'-thioadenosine phosphorylase / adenosine deaminase: pgeF; purine/pyrimidine-nucleoside phosphorylase: KQ248_17200.
(6) Hypoxanthine <=> Xanthine. Hypoxanthine + NAD+ + H2O <=> Xanthine + NADH + H+ (R01768, EC 1.17.1.4). Catalysed by xanthine dehydrogenase YagR molybdenum-binding subunit: KQ248_00485; xanthine dehydrogenase YagS FAD-binding subunit: KQ248_00490; xanthine dehydrogenase small subunit: xdhA (KQ248_10705); xanthine dehydrogenase large subunit: xdhB (KQ248_10700); xanthine dehydrogenase YagT iron-sulfur-binding subunit: KQ248_00495.
(7) Xanthine <=> Urate. Xanthine + NAD+ + H2O <=> Urate + NADH + H+ (R02103, EC 1.17.1.4). Catalysed by xanthine dehydrogenase YagR molybdenum-binding subunit: KQ248_00485; xanthine dehydrogenase YagS FAD-binding subunit: KQ248_00490; xanthine dehydrogenase small subunit: xdhA; xanthine dehydrogenase large subunit: xdhB; xanthine dehydrogenase YagT iron-sulfur-binding subunit: KQ248_00495.

[Guanine ribonucleotide biosynthesis, IMP => GDP,GTP (module M00050, complete in this genome)]
(1) IMP <=> Xanthosine 5'-phosphate. IMP + NAD+ + H2O <=> Xanthosine 5'-phosphate + NADH + H+ (R01130, EC 1.1.1.205). Catalysed by IMP dehydrogenase: guaB (KQ248_11435).
(2) Xanthosine 5'-phosphate <=> GMP. ATP + Xanthosine 5'-phosphate + Ammonia <=> AMP + Diphosphate + GMP (R01230, EC 6.3.5.2). Catalysed by GMP synthase (glutamine-hydrolysing): guaA (KQ248_11440). Alternatively: ATP + Xanthosine 5'-phosphate + L-Glutamine + H2O <=> AMP + Diphosphate + GMP + L-Glutamate (R01231, EC 6.3.5.2). Catalysed by GMP synthase (glutamine-hydrolysing): guaA.
(3) GMP <=> GDP. ATP + GMP <=> ADP + GDP (R00332, EC 2.7.4.8). Catalysed by guanylate kinase: gmk (KQ248_01880).
(4) GDP <=> GTP. ATP + GDP <=> ADP + GTP (R00330, EC 2.7.4.6). Catalysed by nucleoside-diphosphate kinase: ndk.

[Pyrimidine ribonucleotide biosynthesis, UMP => UDP/UTP,CDP/CTP (module M00052, complete in this genome)]
(1) UMP <=> UDP. ATP + UMP <=> ADP + UDP (R00158, EC 2.7.4.22). Catalysed by uridylate kinase: pyrH (KQ248_19790).
(2) UDP <=> UTP. ATP + UDP <=> ADP + UTP (R00156, EC 2.7.4.6). Catalysed by nucleoside-diphosphate kinase: ndk.
(3) UTP <=> CTP. ATP + UTP + Ammonia <=> ADP + Orthophosphate + CTP (R00571, EC 6.3.4.2). Catalysed by CTP synthase: KQ248_19650. Alternatively: ATP + UTP + L-Glutamine + H2O <=> ADP + Orthophosphate + CTP + L-Glutamate (R00573, EC 6.3.4.2). Catalysed by CTP synthase: KQ248_19650.
(4) CTP <=> CDP. ATP + CDP <=> ADP + CTP (R00570, EC 2.7.4.6). Catalysed by nucleoside-diphosphate kinase: ndk.

[Tyrosine degradation, tyrosine => homogentisate (module M00044, complete in this genome)]
(1) L-Tyrosine <=> 3-(4-Hydroxyphenyl)pyruvate. L-Tyrosine + 2-Oxoglutarate <=> 3-(4-Hydroxyphenyl)pyruvate + L-Glutamate (R00734, EC 2.6.1.1, 2.6.1.57, 2.6.1.9). Catalysed by aspartate aminotransferase: KQ248_22315; histidinol-phosphate aminotransferase: hisC; aromatic-amino-acid transaminase: KQ248_18590.
(2) 3-(4-Hydroxyphenyl)pyruvate <=> Homogentisate. 3-(4-Hydroxyphenyl)pyruvate + Oxygen <=> Homogentisate + CO2 (R02521, EC 1.13.11.27). Catalysed by 4-hydroxyphenylpyruvate dioxygenase: hppD (KQ248_14630).
(3) Homogentisate <=> 4-Maleylacetoacetate. Homogentisate + Oxygen <=> 4-Maleylacetoacetate (R02519, EC 1.13.11.5). Catalysed by homogentisate 1,2-dioxygenase: hmgA (KQ248_14715).
(4) 4-Maleylacetoacetate <=> 4-Fumarylacetoacetate (R03181, EC 5.2.1.2). Catalysed by maleylacetoacetate isomerase: maiA (KQ248_00055), maiA (KQ248_22340).
(5) 4-Fumarylacetoacetate <=> Acetoacetate + Fumarate. Acetoacetate + Fumarate <=> 4-Fumarylacetoacetate + H2O (R01364, EC 3.7.1.2). Catalysed by fumarylacetoacetase: fahA (KQ248_14720).

[NAD biosynthesis, aspartate => quinolinate => NAD (module M00115, complete in this genome)]
(1) L-Aspartate <=> Iminoaspartate. L-Aspartate + Oxygen <=> Iminoaspartate + Hydrogen peroxide (R00481, EC 1.4.3.16). Catalysed by L-aspartate oxidase: nadB (KQ248_20675).
(2) Iminoaspartate <=> Quinolinate. Quinolinate + 2 H2O + Orthophosphate <=> Iminoaspartate + Glycerone phosphate (R04292, EC 2.5.1.72). Catalysed by quinolinate synthase: nadA (KQ248_18890).
(3) Quinolinate <=> Nicotinate D-ribonucleotide. Nicotinate D-ribonucleotide + Diphosphate + CO2 <=> Quinolinate + 5-Phospho-alpha-D-ribose 1-diphosphate (R03348, EC 2.4.2.19). Catalysed by nicotinate-nucleotide pyrophosphorylase (carboxylating): nadC (KQ248_09070).
(4) Nicotinate D-ribonucleotide <=> Deamino-NAD+. ATP + Nicotinate D-ribonucleotide <=> Diphosphate + Deamino-NAD+ (R03005, EC 2.7.7.18). Catalysed by nicotinate-nucleotide adenylyltransferase: nadD (KQ248_07690).
(5) Deamino-NAD+ <=> NAD+. ATP + Deamino-NAD+ + Ammonia <=> AMP + Diphosphate + NAD+ (R00189, EC 6.3.1.5). Catalysed by NAD+ synthase: nadE (KQ248_16800).

[Pantothenate biosynthesis, valine/L-aspartate => pantothenate (module M00119, complete in this genome)]
(1) L-Valine <=> 3-Methyl-2-oxobutanoic acid. Reaction R01214 (ilvE), as in step 5 of module M00019.
(2) 3-Methyl-2-oxobutanoic acid <=> 2-Dehydropantoate. 5,10-Methylenetetrahydrofolate + 3-Methyl-2-oxobutanoic acid + H2O <=> Tetrahydrofolate + 2-Dehydropantoate (R01226, EC 2.1.2.11). Catalysed by 3-methyl-2-oxobutanoate hydroxymethyltransferase: panB (KQ248_21410).
(3) 2-Dehydropantoate <=> (R)-Pantoate. (R)-Pantoate + NADP+ <=> 2-Dehydropantoate + NADPH + H+ (R02472, EC 1.1.1.169). Catalysed by 2-dehydropantoate 2-reductase: KQ248_10470, KQ248_14025.
(4) New starting compound: L-Aspartate <=> beta-Alanine. L-Aspartate <=> beta-Alanine + CO2 (R00489, EC 4.1.1.11). Catalysed by aspartate 1-decarboxylase: KQ248_21420.
(5) (R)-Pantoate + beta-Alanine <=> Pantothenate. ATP + (R)-Pantoate + beta-Alanine <=> AMP + Diphosphate + Pantothenate (R02473, EC 6.3.2.1). Catalysed by pantoate--beta-alanine ligase: panC (KQ248_21415).

[Pentose phosphate pathway, non-oxidative phase, fructose-6P => ribose-5P (module M00007, complete in this genome)]
(1) D-Fructose 6-phosphate + D-Glyceraldehyde 3-phosphate <=> D-Erythrose 4-phosphate + D-Xylulose 5-phosphate (R01067, EC 2.2.1.1). Catalysed by transketolase: tkt (KQ248_06765).
(2) D-Erythrose 4-phosphate + D-Fructose 6-phosphate <=> Sedoheptulose 7-phosphate + D-Glyceraldehyde 3-phosphate. Sedoheptulose 7-phosphate + D-Glyceraldehyde 3-phosphate <=> D-Erythrose 4-phosphate + D-Fructose 6-phosphate (R08575, EC 2.2.1.2). Catalysed by transaldolase: tal (KQ248_17710).
(3) Sedoheptulose 7-phosphate + D-Glyceraldehyde 3-phosphate <=> D-Ribose 5-phosphate + D-Xylulose 5-phosphate (R01641, EC 2.2.1.1). Catalysed by transketolase: tkt.
(4) D-Xylulose 5-phosphate <=> D-Ribulose 5-phosphate. D-Ribulose 5-phosphate <=> D-Xylulose 5-phosphate (R01529, EC 5.1.3.1). Catalysed by ribulose-phosphate 3-epimerase: rpe (KQ248_01090).
(5) D-Ribulose 5-phosphate <=> D-Ribose 5-phosphate. D-Ribose 5-phosphate <=> D-Ribulose 5-phosphate (R01056, EC 5.3.1.6). Catalysed by ribose 5-phosphate isomerase A: rpiA (KQ248_02145).

[Biotin biosynthesis, pimeloyl-ACP/CoA => biotin (module M00123, complete in this genome)]
(1) Pimeloyl-[acyl-carrier protein] <=> 8-Amino-7-oxononanoate. Pimeloyl-[acyl-carrier protein] + L-Alanine <=> 8-Amino-7-oxononanoate + Acyl-carrier protein + CO2 (R10124, EC 2.3.1.47). Catalysed by 8-amino-7-oxononanoate synthase: bioF (KQ248_07150).
(2) New starting compound: Pimeloyl-CoA <=> 8-Amino-7-oxononanoate. Pimeloyl-CoA + L-Alanine <=> 8-Amino-7-oxononanoate + CoA + CO2 (R03210, EC 2.3.1.47). Catalysed by 8-amino-7-oxononanoate synthase: bioF.
(3) 8-Amino-7-oxononanoate <=> 7,8-Diaminononanoate. S-Adenosyl-L-methionine + 8-Amino-7-oxononanoate <=> S-Adenosyl-4-methylthio-2-oxobutanoate + 7,8-Diaminononanoate (R03231, EC 2.6.1.62). Catalysed by adenosylmethionine---8-amino-7-oxononanoate aminotransferase: KQ248_06655.
(4) 7,8-Diaminononanoate <=> Dethiobiotin. ATP + 7,8-Diaminononanoate + CO2 <=> ADP + Orthophosphate + Dethiobiotin (R03182, EC 6.3.3.3). Catalysed by dethiobiotin synthetase: bioD (KQ248_07165).
(5) Dethiobiotin <=> Biotin. Dethiobiotin + Sulfur donor + 2 S-Adenosyl-L-methionine + 2 e- + 2 H+ <=> Biotin + 2 L-Methionine + 2 5'-Deoxyadenosine (R01078, EC 2.8.1.6). Catalysed by biotin synthase: bioB (KQ248_07145).

[Molybdenum cofactor biosynthesis, GTP => molybdenum cofactor (module M00880, complete in this genome)]
(1) GTP <=> (8S)-3',8-Cyclo-7,8-dihydroguanosine 5'-triphosphate. GTP + S-Adenosyl-L-methionine + Reduced acceptor <=> (8S)-3',8-Cyclo-7,8-dihydroguanosine 5'-triphosphate + 5'-Deoxyadenosine + L-Methionine + Acceptor (R09394, EC 4.1.99.22). Catalysed by GTP 3',8-cyclase: moaA (KQ248_16680).
(2) (8S)-3',8-Cyclo-7,8-dihydroguanosine 5'-triphosphate <=> Precursor Z. (8S)-3',8-Cyclo-7,8-dihydroguanosine 5'-triphosphate + H2O <=> Precursor Z + Diphosphate (R11372, EC 4.6.1.17). Catalysed by cyclic pyranopterin monophosphate synthase: moaC (KQ248_20940).
(3) Precursor Z <=> Molybdopterin. Precursor Z + 2 Thiocarboxy-[sulfur-carrier protein] <=> Molybdopterin + 2 Sulfur-carrier protein (R09395, EC 2.8.1.12). Catalysed by molybdopterin synthase catalytic subunit: moaE (KQ248_20930).
(4) Molybdopterin <=> Adenylated molybdopterin. ATP + Molybdopterin <=> Diphosphate + Adenylated molybdopterin (R09726, EC 2.7.7.75). Catalysed by molybdopterin adenylyltransferase: moaB (KQ248_00615).
(5) Adenylated molybdopterin <=> Molybdoenzyme molybdenum cofactor. Adenylated molybdopterin + Molybdate <=> Molybdoenzyme molybdenum cofactor + AMP + H2O (R09735, EC 2.10.1.1). Catalysed by molybdopterin molybdotransferase: KQ248_00610.

[Pyrimidine degradation, uracil => 3-hydroxypropanoate (module M00939, complete in this genome)]
(1) Uracil <=> (Z)-3-Ureidoacrylate peracid. Uracil + Reduced FMN + Oxygen <=> (Z)-3-Ureidoacrylate peracid + FMN (R09936, EC 1.14.99.46). Catalysed by pyrimidine oxygenase: rutA (KQ248_04940); flavin reductase: rutF (KQ248_04915).
(2) (Z)-3-Ureidoacrylate peracid <=> (Z)-3-Peroxyaminoacrylate. (Z)-3-Ureidoacrylate peracid + H2O <=> (Z)-3-Peroxyaminoacrylate + Carbamate (R09947, EC 3.5.1.110). Catalysed by ureidoacrylate peracid hydrolase: rutB (KQ248_04935).
(3) (Z)-3-Peroxyaminoacrylate <=> Aminoacrylate (R09982). Catalysed by aminoacrylate peracid reductase: rutC (KQ248_04930).
(4) Aminoacrylate <=> 3-Oxopropanoate. Aminoacrylate + H2O <=> 3-Oxopropanoate + Ammonia (R09983, EC 3.5.1.-). Catalysed by aminoacrylate hydrolase: rutD (KQ248_04925).
(5) 3-Oxopropanoate <=> 3-Hydroxypropanoate. 3-Hydroxypropanoate + NADP+ <=> 3-Oxopropanoate + NADPH + H+ (R09289, EC 1.1.1.-). Catalysed by 3-hydroxypropanoate dehydrogenase: KQ248_04920.

[Adenine ribonucleotide biosynthesis, IMP => ADP,ATP (module M00049, complete in this genome)]
(1) IMP <=> N6-(1,2-Dicarboxyethyl)-AMP. GTP + IMP + L-Aspartate <=> GDP + Orthophosphate + N6-(1,2-Dicarboxyethyl)-AMP (R01135, EC 6.3.4.4). Catalysed by adenylosuccinate synthase: KQ248_08925.
(2) N6-(1,2-Dicarboxyethyl)-AMP <=> AMP. N6-(1,2-Dicarboxyethyl)-AMP <=> Fumarate + AMP (R01083, EC 4.3.2.2). Catalysed by adenylosuccinate lyase: purB.
(3) AMP <=> ADP. ATP + AMP <=> 2 ADP (R00127, EC 2.7.4.3). Catalysed by adenylate kinase: adk (KQ248_11630).
(4) ADP <=> ATP. ATP + NDP <=> ADP + Nucleoside triphosphate (R00331, EC 2.7.4.6). Catalysed by nucleoside-diphosphate kinase: ndk.

[CMP-KDO biosynthesis, ribulose-5P => CMP-KDO (module M00063, complete in this genome)]
(1) D-Ribulose 5-phosphate <=> D-Arabinose 5-phosphate. D-Arabinose 5-phosphate <=> D-Ribulose 5-phosphate (R01530, EC 5.3.1.13). Catalysed by arabinose-5-phosphate isomerase: KQ248_09665.
(2) D-Arabinose 5-phosphate <=> 3-Deoxy-D-manno-octulosonate 8-phosphate. 3-Deoxy-D-manno-octulosonate 8-phosphate + Orthophosphate <=> Phosphoenolpyruvate + D-Arabinose 5-phosphate + H2O (R03254, EC 2.5.1.55). Catalysed by 2-dehydro-3-deoxyphosphooctonate aldolase (KDO 8-P synthase): kdsA (KQ248_19645).
(3) 3-Deoxy-D-manno-octulosonate 8-phosphate <=> 3-Deoxy-D-manno-octulosonate. 3-Deoxy-D-manno-octulosonate 8-phosphate + H2O <=> 3-Deoxy-D-manno-octulosonate + Orthophosphate (R03350, EC 3.1.3.45). Catalysed by 3-deoxy-D-manno-octulosonate 8-phosphate phosphatase (KDO 8-P phosphatase): KQ248_09660.
(4) 3-Deoxy-D-manno-octulosonate <=> CMP-3-deoxy-D-manno-octulosonate. CTP + 3-Deoxy-D-manno-octulosonate <=> Diphosphate + CMP-3-deoxy-D-manno-octulosonate (R03351, EC 2.7.7.38). Catalysed by 3-deoxy-manno-octulosonate cytidylyltransferase (CMP-KDO synthetase): kdsB (KQ248_19280).

[Entner-Doudoroff pathway, glucose-6P => glyceraldehyde-3P + pyruvate (module M00008, complete in this genome)]
(1) beta-D-Glucose 6-phosphate <=> D-Glucono-1,5-lactone 6-phosphate. beta-D-Glucose 6-phosphate + NADP+ <=> D-Glucono-1,5-lactone 6-phosphate + NADPH + H+ (R02736, EC 1.1.1.363, 1.1.1.49). Catalysed by glucose-6-phosphate 1-dehydrogenase: zwf (KQ248_02780), zwf (KQ248_17295).
(2) D-Glucono-1,5-lactone 6-phosphate <=> 6-Phospho-D-gluconate. D-Glucono-1,5-lactone 6-phosphate + H2O <=> 6-Phospho-D-gluconate (R02035, EC 3.1.1.31). Catalysed by 6-phosphogluconolactonase: pgl (KQ248_17290); 6-phosphogluconolactonase: KQ248_03025.
(3) 6-Phospho-D-gluconate <=> 2-Dehydro-3-deoxy-6-phospho-D-gluconate. 6-Phospho-D-gluconate <=> 2-Dehydro-3-deoxy-6-phospho-D-gluconate + H2O (R02036, EC 4.2.1.12). Catalysed by phosphogluconate dehydratase: edd (KQ248_17350).
(4) 2-Dehydro-3-deoxy-6-phospho-D-gluconate <=> D-Glyceraldehyde 3-phosphate + Pyruvate (R05605, EC 4.1.2.14). Catalysed by 2-dehydro-3-deoxyphosphogluconate aldolase / (4S)-4-hydroxy-2-oxoglutarate aldolase: KQ248_17285.

[Glycine cleavage system (module M00621, complete in this genome)]
(1) Glycine + Lipoylprotein <=> [Protein]-S8-aminomethyldihydrolipoyllysine + CO2 (R03425, EC 1.4.4.2). Catalysed by glycine cleavage system P protein (glycine dehydrogenase): gcvP (KQ248_06040).
(2) [Protein]-S8-aminomethyldihydrolipoyllysine + Tetrahydrofolate <=> Dihydrolipoylprotein + 5,10-Methylenetetrahydrofolate + Ammonia (R04125, EC 2.1.2.10). Catalysed by glycine cleavage system T protein (aminomethyltransferase): gcvT (KQ248_06030).
(3) Dihydrolipoylprotein <=> Lipoylprotein. Dihydrolipoylprotein + NAD+ <=> Lipoylprotein + NADH + H+ (R03815, EC 1.8.1.4). Catalysed by dihydrolipoyl dehydrogenase: lpdA.
